Valine, leucine, and isoleucine metabolism in Streptococcus pneumoniae GA13856
Subsystem of AGORA2 Streptococcus pneumoniae GA13856, a genome-scale metabolic model of Streptococcus pneumoniae GA13856, version 2.01. It holds 22 reactions and 12 genes.

1. dihydroxy-acid dehydratase (2,3-dihydroxy-3-methylbutanoate) (DHAD1), EC 4.2.1.9
   (R)-2,3-Dihydroxy-3-methylbutanoate -> 3-methyl-2-oxobutanoate + H2O  (cytosol)
   Genes: 760775.3.1975.peg

2. 3-methyl-2-oxobutanoate synthase (3MOBS), EC 2.3.3.13, 4.1.3.12
   3-Carboxy-3-hydroxy-4-methylpentanoate + CoA + H+ <-> 3-methyl-2-oxobutanoate + Acetyl-CoA + H2O  (cytosol)
   Genes: 760775.3.1151.peg or 760775.3.1152.peg

3. Valine Transaminase (VALTA), EC 2.6.1.42, 2.6.1.6
   2-Oxoglutarate + L-valine <-> 3-methyl-2-oxobutanoate + L-glutamate  (cytosol)
   Genes: 760775.3.773_18.peg

4. Isoleucine Transaminase (ILETA), EC 2.6.1.42
   2-Oxoglutarate + L-isoleucine <-> 3-methyl-2-oxopentanoate + L-glutamate  (cytosol)
   Genes: 760775.3.773_18.peg

5. 2-oxoisovalerate dehydrogenase (acylating; 3-methyl-2-oxopentanoate) (OIVD3), EC 1.2.1.25
   3-methyl-2-oxopentanoate + CoA + NAD+ -> 2-methylbutanoyl-CoA(4-) + CO2 + NADH  (cytosol)

6. Leucine Transaminase (LEUTA), EC 2.6.1.42, 2.6.1.6, 2.6.1.67
   2-Oxoglutarate + L-leucine <-> 4-methyl-2-oxopentanoate + L-glutamate  (cytosol)
   Genes: 760775.3.773_18.peg

7. 2-oxoisovalerate dehydrogenase (acylating; 4-methyl-2-oxopentaoate) (OIVD1r), EC 1.2.1.25
   4-methyl-2-oxopentanoate + CoA + NAD+ <-> CO2 + Isovaleryl-CoA + NADH  (cytosol)

8. (2R,3S)-3-methylmalate:NAD+ oxidoreductase (IPMD2)
   D-erythro-3-Methylmalate + NAD+ -> 2-Oxobutanoate + CO2 + NADH  (cytosol)
   Genes: 760775.3.1150.peg

9. (S)-2-Aceto-2-hydroxybutanoate pyruvate-lyase (carboxylating) (ACHBPL), EC 2.2.1.6
   2-Oxobutanoate + Hydroxy ethyl Thiamin diphosphate <-> (S)-2-Aceto-2-hydroxybutanoate + Thiamine diphosphate  (cytosol)
   Genes: 760775.3.395_6.peg or 760775.3.396_7.peg

10. (S)-2-Aceto-2-hydroxybutanoate isomerase (2AHBUTI), EC 1.1.1.86, 5.4.99.3
   (S)-2-Aceto-2-hydroxybutanoate <-> (R)-3-Hydroxy-3-methyl-2-oxopentanoate  (cytosol)
   Genes: SPAR34_RS05105

11. (R)-2,3-Dihydroxy-3-methylpentanoate:NADP+ oxidoreductase (23DHMPO), EC 1.1.1.86
   (R)-2,3-Dihydroxy-3-methylpentanoate + NADP+ <-> (R)-3-Hydroxy-3-methyl-2-oxopentanoate + H+ + NADPH  (cytosol)
   Genes: SPAR34_RS05105

12. ketol-acid reductoisomerase (2-Acetolactate) (KARA2), EC 1.1.1.86
   (S)-2-Aceto-2-hydroxybutanoate + H+ + NADPH <-> (R)-2,3-Dihydroxy-3-methylpentanoate + NADP+  (cytosol)
   Genes: 760775.3.397.peg

13. Dihydroxy-acid dehydratase (2,3-dihydroxy-3-methylpentanoate) (DHAD2), EC 4.2.1.9
   (R)-2,3-Dihydroxy-3-methylpentanoate -> 3-methyl-2-oxopentanoate + H2O  (cytosol)
   Genes: 760775.3.1975.peg

14. pyruvatethiamin diphosphate acetaldehydetransferase (ACLS_a), EC 2.2.1.6
   H+ + Pyruvate + Thiamine diphosphate -> CO2 + Hydroxy ethyl Thiamin diphosphate  (cytosol)
   Genes: SPAR34_RS05095 and SPAR34_RS05100

15. 2-Acetolactate pyruvate-lyase (carboxylating) (ACLS_b), EC 2.2.1.6
   (S)-2-Acetolactate + Thiamine diphosphate <-> Hydroxy ethyl Thiamin diphosphate + Pyruvate  (cytosol)
   Genes: 760775.3.395_6.peg or 760775.3.396_7.peg

16. 3-isopropylmalate dehydrogenase (EC 1.1.1.85) (IPMDr)
   3-Carboxy-2-hydroxy-4-methylpentanoate + NAD+ <-> 3-Carboxy-4-methyl-2-oxopentanoate + H+ + NADH  (cytosol)
   Genes: 760775.3.1150.peg

17. 2-Oxo-4-methyl-3-carboxypentanoate decarboxylation (OMCDC), EC 1.1.1.85
   3-Carboxy-4-methyl-2-oxopentanoate + H+ -> 4-methyl-2-oxopentanoate + CO2  (cytosol)

18. 3-isopropylmalate dehydratase (IPPMIa), EC 4.2.1.33
   3-Carboxy-2-hydroxy-4-methylpentanoate <-> 2-Isopropylmaleate + H2O  (cytosol)
   Genes: 760775.3.1148_16.peg

19. 2-isopropylmalate hydratase (IPPMIb), EC 4.2.1.33
   2-Isopropylmaleate + H2O <-> 3-Carboxy-3-hydroxy-4-methylpentanoate  (cytosol)
   Genes: 760775.3.1148_16.peg

20. ketol-acid reductoisomerase (2,3-dihydroxy-3-methylbutanoate) (KARA1), EC 1.1.1.86
   (R)-2,3-Dihydroxy-3-methylbutanoate + NADP+ <-> (S)-2-Acetolactate + H+ + NADPH  (cytosol)
   Genes: 760775.3.397.peg

21. (S)-2-Acetolactate isomerase (ALACI), EC 5.4.99.3, 1.1.1.86
   (S)-2-Acetolactate <-> 2-Oxo-3-hydroxyisovalerate  (cytosol)
   Genes: 760775.3.397.peg

22. ketol-acid reductoisomerase (2,3-dihydroxy-3-methylbutanoate) (KARA3), EC 1.1.1.86
   (R)-2,3-Dihydroxy-3-methylbutanoate + NADP+ <-> 2-Oxo-3-hydroxyisovalerate + H+ + NADPH  (cytosol)
   Genes: 760775.3.397.peg